De Novo Triacylglycerol Biosynthesis TG(a-21:0/16:0/i-20:0) (SMP0106761, PW107802)

Organism: Rattus norvegicus
Category: Metabolic

Summary:
A triglyceride (TG, triacylglycerol, TAG, or triacylglyceride) is an ester derived from glycerol and three fatty acids. Triglycerides are the main constituents of body fat in humans and other animals, as well as vegetable fat. They are also present in the blood to enable the bidirectional transference of adipose fat and blood glucose from the liver, and are a major component of human skin oils (Wikipedia). De novo biosynthesis of triglycerides is also known as the phosphatidic acid pathway, and it is mainly associated with the liver and adipose tissue. All membrane-localized enzymes are coloured dark green in the image. First, dihydroxyacetone phosphate (or glycerone phosphate) from glycolysis is used by the cytosolic enzyme glycerol-3-phosphate dehydrogenase [NAD(+)] to synthesize sn-glycerol 3-phosphate. Second, the mitochondrial outer membrane enzyme glycerol-3-phosphate acyltransferase esterifies an acyl-group to the sn-1 position of sn-glycerol 3-phosphate to form 1-acyl-sn-glycerol 3-phosphate (lysophosphatidic acid or LPA). The next three steps are localized to the endoplasmic reticulum membrane. The enzyme 1-acyl-sn-glycerol-3-phosphate acyltransferase converts LPA into phosphatidic acid (1,2-diacyl-sn-glycerol 3-phosphate) by esterifying an acyl-group to the sn-2 position of the glycerol backbone. Next, magnesium-dependent phosphatidate phosphatase catalyzes the conversion of phosphatidic acid into diacylglycerol. Last, the enzyme diacylglycerol O-acyltransferase synthesizes triacylglycerol from diacylglycerol and a fatty acyl-CoA.

Reactions and transport:
1. NADH + Dihydroxyacetone phosphate + Hydrogen Ion => NAD + Glycerol 3-phosphate; enzyme: Glycerol-3-phosphate dehydrogenase [NAD(+)], cytoplasmic (Gpd1l)
2. Anteisoheneicosanoyl-CoA + Glycerol 3-phosphate => Coenzyme A + LPA(a-21:0/0:0); enzyme: Glycerol-3-phosphate acyltransferase 2, mitochondrial (Gpat2)
3. Transport: LPA(a-21:0/0:0) [Mitochondrial Outer Membrane] => LPA(a-21:0/0:0) [Endoplasmic Reticulum Membrane]
4. Palmityl-CoA + LPA(a-21:0/0:0) => Coenzyme A + PA(a-21:0/16:0); enzyme: 1-acylglycerol-3-phosphate O-acyltransferase 1
5. Water + PA(a-21:0/16:0) => DG(a-21:0/16:0/0:0) + Phosphate; enzyme: Lipin 2
6. DG(a-21:0/16:0/0:0) + Isoeicosanoyl-CoA => Coenzyme A + TG(a-21:0/16:0/i-20:0); enzyme: Diacylglycerol O-acyltransferase (Dgat1)

Linked pathways:
Glycolysis via Dihydroxyacetone phosphate

Proteins:
Glycerol-3-phosphate dehydrogenase [NAD(+)] (Gpd1l, D3ZAP9); Glycerol-3-phosphate acyltransferase 2, mitochondrial (Gpat2, D3ZI76); 1-acylglycerol-3-phosphate O-acyltransferase 1; Lipin 2; Diacylglycerol O-acyltransferase 1 (Dgat1, Q9ERM3)

Metabolites:
Anteisoheneicosanoyl-CoA; Coenzyme A; DG(a-21:0/16:0/0:0); Dihydroxyacetone phosphate; Glycerol 3-phosphate; Hydrogen Ion; Isoeicosanoyl-CoA; LPA(a-21:0/0:0); NAD; NADH; PA(a-21:0/16:0); Palmityl-CoA; Phosphate; TG(a-21:0/16:0/i-20:0); Water